One subsystem of output_pathwaytools_ec042 (PaulineGHG/aucomana), a genome-scale metabolic model of an organism or community that the file does not name: 9 reactions and 13 genes.

reaction | equation | compartment | EC | gene rule | PMID
enolase | 2-phospho-D-glycerate <=> H2O + phosphoenolpyruvate | cytosol | - | EC042_2978 | -
phosphoenolpyruvate carboxylase | phosphoenolpyruvate + hydrogencarbonate => phosphate + oxaloacetate | cytosol | - | EC042_4331 | -
pyruvate kinase I | phosphoenolpyruvate + ADP + H+ => pyruvate + ATP | cytosol | - | (EC042_2021) or (EC042_1843) | -
phosphoenolpyruvate synthase (pyruvate, water dikinase (PEP synthase) | H2O + ATP + pyruvate <=> 2 H+ + phosphate + phosphoenolpyruvate + AMP | cytosol | - | EC042_1869 | -
phosphoglycerate mutase 2 | 2-phospho-D-glycerate <=> 3-phospho-D-glycerate | cytosol | - | (EC042_3922) or (EC042_4892) | -
fructose-bisphosphate aldolase class 2 | β-D-fructose 1,6-bisphosphate <=> glycerone phosphate + D-glyceraldehyde 3-phosphate | cytosol | - | (EC042_3134) or (EC042_2329) | -
triosephosphate isomerase | D-glyceraldehyde 3-phosphate <=> glycerone phosphate | cytosol | - | EC042_4293 | -
glucose-6-phosphate isomerase | D-glucopyranose 6-phosphate <=> β-D-fructofuranose 6-phosphate | cytosol | - | EC042_4395 | -
carbonic anhydrase 2 | hydrogencarbonate + H+ <=> CO2 + H2O | cytosol | - | (EC042_0376) or (EC042_0125) | -

Genes: EC042_2978, EC042_3922, EC042_4892, EC042_3134, EC042_2329, EC042_4331, EC042_2021, EC042_1843, EC042_1869, EC042_4395, EC042_0376, EC042_0125, EC042_4293

Subsystem: gluconeogenesis II (Methanobacterium thermoautotrophicum)